One subsystem of AGORA2 Clostridium perfringens ATCC 13124, a genome-scale metabolic model of Clostridium perfringens ATCC 13124, version 2.01: 8 reactions and 13 genes.

reaction | equation | compartment | EC | gene rule | PMID
2-dehydro-3-deoxy-6-phosphogalactonate aldolase | 2-Dehydro-3-deoxy-D-galactonate 6-phosphate <=> Glyceraldehyde 3-phosphate + Pyruvate | cytosol | 4.1.2.21 | g.203.peg.981 | -
Tagatose-bisphosphate aldolase | D-Tagatose 1,6-biphosphate <=> Dihydroxyacetone phosphate + Glyceraldehyde 3-phosphate | cytosol | 4.1.2.40 | g.203.peg.2120 | -
b-galactosidase | Water + Lactose => D-Galactose + D-glucose | cytosol | 3.2.1.23 | (g.203.peg.585 or g.203.peg.504 or g.203.peg.117 or g.203.peg.2543 or g.203.peg.2130) or (g.203.peg.2130 or g.203.peg.2543 or g.203.peg.117 or g.203.peg.585 or g.203.peg.504) | -
Galactokinase | ATP + D-Galactose => ADP + D-galactopyranose 1-phosphate + proton | cytosol | 2.7.1.6 | g.203.peg.35 | -
Galactose-1-Phosphate Uridylyltransferase | D-galactopyranose 1-phosphate + proton + UTP <=> Diphosphate + UDP-D-galactose(2-) | cytosol | 2.7.7.10, 2.7.7.64 | g.203.peg.268 | -
UDPglucose 4-Epimerase | UDPglucose <=> UDP-D-galactose(2-) | cytosol | 5.1.3.2 | g.203.peg.1690 or g.203.peg.2034 | -
UDPglucose-Hexose-1-Phosphate Uridylyltransferase | D-galactopyranose 1-phosphate + UDPglucose <=> D-Glucose 1-phosphate + UDP-D-galactose(2-) | cytosol | 2.7.7.12 | - | -
UTP-Glucose-1-Phosphate Uridylyltransferase | D-Glucose 1-phosphate + proton + UTP <=> Diphosphate + UDPglucose | cytosol | 2.7.7.9 | g.203.peg.2796 or g.203.peg.2153 | -

Genes: g.203.peg.981, g.203.peg.35, g.203.peg.268, g.203.peg.2796, g.203.peg.2153, g.203.peg.585, g.203.peg.504, g.203.peg.117, g.203.peg.2543, g.203.peg.2130, g.203.peg.2120, g.203.peg.1690, g.203.peg.2034

Subsystem: Galactose metabolism